Pathway: Biosynthesis of nucleotide sugars - Pieris napi (green-veined white)
KEGG pathway pnap01250
Organism: Pieris napi (green-veined white) (Eukaryotes > Animals > Insects > Lepidoptera)
Projected from a reference pathway through KEGG orthologs, so not all of it need apply to this organism.
Class: Pathway map

[UDP-GlcNAc biosynthesis, eukaryotes, Fru-6P => UDP-GlcNAc (module M00892, complete in this genome)]
Step 1: D-Fructose 6-phosphate => D-Glucosamine 6-phosphate. L-Glutamine + D-Fructose 6-phosphate <=> L-Glutamate + D-Glucosamine 6-phosphate (R00768, EC 2.6.1.16). Catalysed by glutamine---fructose-6-phosphate transaminase (isomerizing): 125061692.
Step 2: D-Glucosamine 6-phosphate => N-Acetyl-D-glucosamine 6-phosphate. Acetyl-CoA + D-Glucosamine 6-phosphate <=> CoA + N-Acetyl-D-glucosamine 6-phosphate (R02058, EC 2.3.1.4). Catalysed by glucosamine-phosphate N-acetyltransferase: Gnpnat (125050964).
Step 3: N-Acetyl-D-glucosamine 6-phosphate <=> N-Acetyl-alpha-D-glucosamine 1-phosphate (R08193, EC 5.4.2.3). Catalysed by phosphoacetylglucosamine mutase: nst (125063382).
Step 4: N-Acetyl-alpha-D-glucosamine 1-phosphate => UDP-N-acetyl-alpha-D-glucosamine. UTP + N-Acetyl-alpha-D-glucosamine 1-phosphate <=> Diphosphate + UDP-N-acetyl-alpha-D-glucosamine (R00416, EC 2.7.7.23). Catalysed by UDP-N-acetylglucosamine/UDP-N-acetylgalactosamine diphosphorylase: mmy (125061238).

[UDP-Glc biosynthesis, Glc => UDP-Glc (module M00549, complete in this genome)]
Step 1: alpha-D-Glucose => alpha-D-Glucose 6-phosphate. ATP + alpha-D-Glucose <=> ADP + alpha-D-Glucose 6-phosphate (R01786, EC 2.7.1.1). Catalysed by hexokinase: Hex-A (125063007).
Step 2: alpha-D-Glucose 6-phosphate => D-Glucose 1-phosphate. D-Glucose 1-phosphate <=> alpha-D-Glucose 6-phosphate (R00959, EC 5.4.2.2). Catalysed by phosphoglucomutase: Pgm1 (125060796); phosphoglucomutase / phosphopentomutase: Pgm2a (125051139).
Step 3: D-Glucose 1-phosphate => UDP-glucose. UTP + D-Glucose 1-phosphate <=> Diphosphate + UDP-glucose (R00289, EC 2.7.7.9). Catalysed by UTP--glucose-1-phosphate uridylyltransferase: UGP (125053774).

[GDP-Man biosynthesis, Man => GDP-Man (module M01015, complete in this genome)]
Step 1: D-Mannose => D-Mannose 6-phosphate. ATP + D-Mannose <=> ADP + D-Mannose 6-phosphate (R01326, EC 2.7.1.1). Catalysed by hexokinase: Hex-A.
Step 2: D-Mannose 6-phosphate <=> D-Mannose 1-phosphate (R01818, EC 5.4.2.8). Catalysed by phosphomannomutase: Pmm2 (125057832).
Step 3: D-Mannose 1-phosphate => GDP-mannose. GTP + D-Mannose 1-phosphate <=> Diphosphate + GDP-mannose (R00885, EC 2.7.7.13). Catalysed by mannose-1-phosphate guanylyltransferase: Gmppb (125053488), Gmppa (125059963).

[UDP-Gal biosynthesis, Gal => UDP-Gal (module M00554, complete in this genome)]
Step 1: alpha-D-Galactose => alpha-D-Galactose 1-phosphate. ATP + alpha-D-Galactose <=> ADP + alpha-D-Galactose 1-phosphate (R01092, EC 2.7.1.6). Catalysed by galactokinase: 125057753.
Step 2: alpha-D-Galactose 1-phosphate => UDP-alpha-D-galactose. UDP-glucose + alpha-D-Galactose 1-phosphate <=> D-Glucose 1-phosphate + UDP-alpha-D-galactose (R00955, EC 2.7.7.12). Catalysed by UDPglucose--hexose-1-phosphate uridylyltransferase: Galt (125052313).

[GDP-L-Fuc biosynthesis, GDP-Man => GDP-L-Fuc (module M01016, complete in this genome)]
Step 1: GDP-mannose => GDP-4-dehydro-6-deoxy-D-mannose. GDP-mannose <=> GDP-4-dehydro-6-deoxy-D-mannose + H2O (R00888, EC 4.2.1.47). Catalysed by GDPmannose 4,6-dehydratase: Gmd (125051651).
Step 2: GDP-4-dehydro-6-deoxy-D-mannose => GDP-L-fucose. GDP-L-fucose + NADP+ <=> GDP-4-dehydro-6-deoxy-D-mannose + NADPH + H+ (R05692, EC 1.1.1.271). Catalysed by GDP-L-fucose synthase: Gmer (125058008).

[UDP-Xyl/L-Ara biosynthesis, UDP-Glc => UDP-Xyl => UDP-L-Ala (module M00997, partly present)]
Step 1: UDP-glucose => UDP-glucuronate. UDP-glucose + H2O + 2 NAD+ <=> UDP-glucuronate + 2 NADH + 2 H+ (R00286, EC 1.1.1.22). Catalysed by UDPglucose 6-dehydrogenase: sgl (125058634).
Step 2: UDP-glucuronate => UDP-D-xylose. UDP-glucuronate <=> UDP-D-xylose + CO2 (R01384, EC 4.1.1.35). Catalysed by UDP-glucuronate decarboxylase: Uxs (125061802).
Step 3: UDP-D-xylose <=> UDP-L-arabinose. Reaction R01473. No gene is listed for this step.

[Further reactions]
- N-Acetyl-D-mannosamine 6-phosphate => N-Acetylneuraminate 9-phosphate. N-Acetylneuraminate 9-phosphate + Orthophosphate <=> N-Acetyl-D-mannosamine 6-phosphate + Phosphoenolpyruvate + H2O (R04435, EC 2.5.1.56, 2.5.1.57). Catalysed by sialic acid synthase: NANS (125054681).
- D-Fructose 6-phosphate <=> D-Mannose 6-phosphate. D-Mannose 6-phosphate <=> D-Fructose 6-phosphate (R00772, EC 5.3.1.8). Catalysed by mannose-6-phosphate isomerase: Mpi (125049663).
- N-Acetyl-alpha-D-galactosamine 1-phosphate => UDP-N-acetyl-D-galactosamine. UTP + N-Acetyl-alpha-D-galactosamine 1-phosphate <=> Diphosphate + UDP-N-acetyl-D-galactosamine (R10183, EC 2.7.7.83). Catalysed by UDP-N-acetylglucosamine/UDP-N-acetylgalactosamine diphosphorylase: mmy.
- D-Mannose 6-phosphate => 3-Deoxy-D-glycero-D-galacto-non-2-ulopyranosonate 9-phosphate. Phosphoenolpyruvate + D-Mannose 6-phosphate + H2O <=> 3-Deoxy-D-glycero-D-galacto-non-2-ulopyranosonate 9-phosphate + Orthophosphate (R11439, EC 2.5.1.132). Catalysed by sialic acid synthase: NANS.
- myo-Inositol => D-Glucuronate. myo-Inositol + Oxygen <=> D-Glucuronate + H2O (R01184, EC 1.13.99.1). Catalysed by inositol oxygenase: 125058746, 125060009.
- N-Acetyl-D-glucosamine => N-Acetyl-D-glucosamine 6-phosphate. ATP + N-Acetyl-D-glucosamine <=> ADP + N-Acetyl-D-glucosamine 6-phosphate (R01201, EC 2.7.1.59). Catalysed by N-acetylglucosamine kinase: 125054905.
- UDP-glucose <=> UDP-alpha-D-galactose (R00291, EC 5.1.3.2). Catalysed by UDP-glucose 4-epimerase: 125055648, Gale (125059654).
- alpha-D-Glucose 6-phosphate <=> D-Fructose 6-phosphate (R13199, EC 5.3.1.9). Catalysed by glucose-6-phosphate isomerase: Pgi (125050185).
- D-Fructose => D-Fructose 6-phosphate. ATP + D-Fructose <=> ADP + D-Fructose 6-phosphate (R00760, EC 2.7.1.1). Catalysed by hexokinase: Hex-A.
- D-Glucosamine => D-Glucosamine 6-phosphate. ATP + D-Glucosamine <=> ADP + D-Glucosamine 6-phosphate (R01961, EC 2.7.1.1). Catalysed by hexokinase: Hex-A.
- N-Acetyl-D-galactosamine => N-Acetyl-alpha-D-galactosamine 1-phosphate. N-Acetyl-D-galactosamine + ATP <=> N-Acetyl-alpha-D-galactosamine 1-phosphate + ADP (R08967, EC 2.7.1.157). Catalysed by N-acetylgalactosamine kinase: Galk (125059614).

[Modules complete in this genome]
- UDP-Glc biosynthesis, Glc => UDP-Glc (M00549)
- UDP-Gal biosynthesis, Gal => UDP-Gal (M00554)
- UDP-GlcNAc biosynthesis, eukaryotes, Fru-6P => UDP-GlcNAc (M00892)
- GDP-L-Fuc biosynthesis, GDP-Man => GDP-L-Fuc (M01016)
- UDP-GlcNAc biosynthesis, GlcNAc => UDP-GlcNAc (M01003)
- GDP-Man biosynthesis, Man => GDP-Man (M01015)
- GDP-Man biosynthesis, Fru-6P => GDP-Man (M01000)
